iNRG857_1313 (pascalaldo/bigg_models_data): Membrane Lipid Metabolism
Organism: an organism or community that the file does not name
52 reactions and 15 genes.

- Butanoyl-CoA + FAD <-> Crotonoyl-CoA + FADH2 in the cytosol. acyl-CoA dehydrogenase (butanoyl-CoA) (EC 1.3.3.6, 1.3.8.1, 1.3.8.7), encoded by NRG857_01220.
- (S)-3-Hydroxybutanoyl-CoA <-> H2O + Crotonoyl-CoA in the cytosol. 3-hydroxyacyl-CoA dehydratase (3-hydroxybutanoyl-CoA) (EC 4.2.1.150, 4.2.1.17, 4.2.1.55), encoded by NRG857_19200 or NRG857_11850.
- Hexanoyl-CoA (n-C6:0CoA) + FAD <-> trans-Hex-2-enoyl-CoA + FADH2 in the cytosol. acyl-CoA dehydrogenase (hexanoyl-CoA) (EC 1.3.99.3), encoded by NRG857_01220.
- (S)-3-Hydroxyhexanoyl-CoA <-> trans-Hex-2-enoyl-CoA + H2O in the cytosol. 3-hydroxyacyl-CoA dehydratase (3-hydroxyhexanoyl-CoA) (EC 4.2.1.17, 4.2.1.74), encoded by NRG857_19200 or NRG857_11850.
- Octanoyl-CoA (n-C8:0CoA) + FAD <-> trans-Oct-2-enoyl-CoA + FADH2 in the cytosol. acyl-CoA dehydrogenase (octanoyl-CoA) (EC 1.3.3.6, 1.3.8.7, 1.3.8.8), encoded by NRG857_01220.
- (S)-3-Hydroxyoctanoyl-CoA <-> H2O + trans-Oct-2-enoyl-CoA in the cytosol. 3-hydroxyacyl-CoA dehydratase (3-hydroxyoctanoyl-CoA) (EC 4.2.1.17, 4.2.1.74), encoded by NRG857_19200 or NRG857_11850.
- FAD + Decanoyl-CoA (n-C10:0CoA) <-> trans-Dec-2-enoyl-CoA + FADH2 in the cytosol. acyl-CoA dehydrogenase (decanoyl-CoA) (EC 1.3.99.3), encoded by NRG857_01220.
- (S)-3-Hydroxydecanoyl-CoA <-> trans-Dec-2-enoyl-CoA + H2O in the cytosol. 3-hydroxyacyl-CoA dehydratase (3-hydroxydecanoyl-CoA) (EC 4.2.1.17, 4.2.1.74), encoded by NRG857_19200 or NRG857_11850.
- FAD + Dodecanoyl-CoA (n-C12:0CoA) <-> trans-Dodec-2-enoyl-CoA + FADH2 in the cytosol. acyl-CoA dehydrogenase (dodecanoyl-CoA) (EC 1.3.3.6, 1.3.8.7, 1.3.8.8), encoded by NRG857_01220.
- (S)-3-Hydroxydodecanoyl-CoA <-> H2O + trans-Dodec-2-enoyl-CoA in the cytosol. 3-hydroxyacyl-CoA dehydratase (3-hydroxydodecanoyl-CoA) (EC 4.2.1.17, 4.2.1.74), encoded by NRG857_19200 or NRG857_11850.
- Tetradecanoyl-CoA (n-C14:0CoA) + FAD <-> trans-Tetradec-2-enoyl-CoA + FADH2 in the cytosol. acyl-CoA dehydrogenase (tetradecanoyl-CoA) (EC 1.3.3.6, 1.3.8.7, 1.3.8.8), encoded by NRG857_01220.
- Tetradecenoyl-CoA (n-C14:1CoA) <-> trans-Tetradec-2-enoyl-CoA in the cytosol. 3-cis-2-trans-enoyl-CoA isomerase (EC 5.3.3.8), encoded by NRG857_19200.
- (S)-3-Hydroxytetradecanoyl-CoA <-> trans-Tetradec-2-enoyl-CoA + H2O in the cytosol. 3-hydroxyacyl-CoA dehydratase (3-hydroxytetradecanoyl-CoA) (EC 4.2.1.17, 4.2.1.74), encoded by NRG857_19200 or NRG857_11850.
- Stearoyl-CoA (n-C18:0CoA) + FAD <-> trans-Octadec-2-enoyl-CoA + FADH2 in the cytosol. acyl-CoA dehydrogenase (octadecanoyl-CoA), encoded by NRG857_01220.
- Octadecenoyl-CoA (n-C18:1CoA) <-> trans-Octadec-2-enoyl-CoA in the cytosol. 3-cis-2-trans-enoyl-CoA isomerase (EC 5.3.3.8), encoded by NRG857_19200.
- (S)-3-Hydroxyoctadecanoyl-CoA <-> H2O + trans-Octadec-2-enoyl-CoA in the cytosol. 3-hydroxyacyl-CoA dehydratase (3-hydroxyoctadecanoyl-CoA) (EC 4.2.1.134, 4.2.1.17), encoded by NRG857_19200 or NRG857_11850.
- Hexadecenoyl-CoA (n-C16:1CoA) <-> trans-Hexadec-2-enoyl-CoA in the cytosol. 3-cis-2-trans-enoyl-CoA isomerase (EC 5.3.3.8), encoded by NRG857_19200.
- FAD + Palmitoyl-CoA (n-C16:0CoA) <-> trans-Hexadec-2-enoyl-CoA + FADH2 in the cytosol. acyl-CoA dehydrogenase (hexadecanoyl-CoA) (EC 1.3.3.6, 1.3.8.7, 1.3.8.8), encoded by NRG857_01220.
- (S)-3-Hydroxyhexadecanoyl-CoA <-> H2O + trans-Hexadec-2-enoyl-CoA in the cytosol. 3-hydroxyacyl-CoA dehydratase (3-hydroxyhexadecanoyl-CoA) (EC 4.2.1.17, 4.2.1.74), encoded by NRG857_19200 or NRG857_11850.
- Octadecenoyl-CoA (n-C18:1CoA) -> trans-Octadec-2-enoyl-CoA in the cytosol. Octadecenoyl coa cis trans isomerization, encoded by NRG857_19200.
- Hexadecenoyl-CoA (n-C16:1CoA) -> trans-Hexadec-2-enoyl-CoA in the cytosol. hexadecenoyl coa cis trans isomerization, encoded by NRG857_19200.
- Tetradecenoyl-CoA (n-C14:1CoA) -> trans-Tetradec-2-enoyl-CoA in the cytosol. tetradecenoyl coa cis trans isomerization, encoded by NRG857_19200.
- 2 Acetyl-CoA <-> CoA + Acetoacetyl-CoA in the cytosol. acetyl-CoA C-acetyltransferase (EC 2.3.1.9), encoded by NRG857_11285 or NRG857_11855 or NRG857_19195.
- NADH + Acetoacetyl-CoA + H+ <-> (S)-3-Hydroxybutanoyl-CoA + NAD+ in the cytosol. 3-hydroxyacyl-CoA dehydrogenase (acetoacetyl-CoA) (EC 1.1.1.35), encoded by NRG857_19200 or NRG857_11850.
- (S)-3-Hydroxybutanoyl-CoA + NAD+ -> NADH + Acetoacetyl-CoA + H+ in the cytosol. 3 hydroxyacyl CoA dehydrogenase acetoacetyl CoA (EC 1.1.1.35), encoded by NRG857_19200 or NRG857_11850.
- Butanoyl-CoA + Acetyl-CoA <-> 3-Oxohexanoyl-CoA + CoA in the cytosol. acetyl-CoA C-acyltransferase (butanoyl-CoA) (r) (EC 2.3.1.16, 2.3.1.9), encoded by NRG857_11855 or NRG857_19195.
- 3-Oxohexanoyl-CoA + NADH + H+ <-> NAD+ + (S)-3-Hydroxyhexanoyl-CoA in the cytosol. 3-hydroxyacyl-CoA dehydrogenase (3-oxohexanoyl-CoA) (EC 1.1.1.211, 1.1.1.35), encoded by NRG857_19200 or NRG857_11850.
- NAD+ + (S)-3-Hydroxyhexanoyl-CoA -> 3-Oxohexanoyl-CoA + NADH + H+ in the cytosol. 3 hydroxyacyl CoA dehydrogenase 3 oxohexanoyl CoA (EC 1.1.1.211, 1.1.1.35), encoded by NRG857_19200 or NRG857_11850.
- Acetyl-CoA + Hexanoyl-CoA (n-C6:0CoA) <-> 3-Oxooctanoyl-CoA + CoA in the cytosol. acetyl-CoA C-acyltransferase (hexanoyl-CoA) (r) (EC 2.3.1.9), encoded by NRG857_11855 or NRG857_19195.
- 3-Oxooctanoyl-CoA + NADH + H+ <-> NAD+ + (S)-3-Hydroxyoctanoyl-CoA in the cytosol. 3-hydroxyacyl-CoA dehydrogenase (3-oxooctanoyl-CoA) (EC 1.1.1.211, 1.1.1.35), encoded by NRG857_19200 or NRG857_11850.
- NAD+ + (S)-3-Hydroxyoctanoyl-CoA -> 3-Oxooctanoyl-CoA + NADH + H+ in the cytosol. 3 hydroxyacyl CoA dehydrogenase 3 oxooctanoyl CoA (EC 1.1.1.211, 1.1.1.35), encoded by NRG857_11850 or NRG857_19200.
- Acetyl-CoA + Octanoyl-CoA (n-C8:0CoA) <-> CoA + 3-Oxodecanoyl-CoA in the cytosol. acetyl-CoA C-acyltransferase (octanoyl-CoA) (r) (EC 2.3.1.16, 2.3.1.9), encoded by NRG857_11855 or NRG857_19195.
- 3-Oxodecanoyl-CoA + NADH + H+ <-> (S)-3-Hydroxydecanoyl-CoA + NAD+ in the cytosol. 3-hydroxyacyl-CoA dehydrogenase (3-oxodecanoyl-CoA) (EC 1.1.1.211, 1.1.1.35), encoded by NRG857_19200 or NRG857_11850.
- (S)-3-Hydroxydecanoyl-CoA + NAD+ -> NADH + H+ + 3-Oxodecanoyl-CoA in the cytosol. 3 hydroxyacyl CoA dehydrogenase 3 oxodecanoyl CoA (EC 1.1.1.211, 1.1.1.35), encoded by NRG857_19200 or NRG857_11850.
- Acetyl-CoA + Decanoyl-CoA (n-C10:0CoA) <-> CoA + 3-Oxododecanoyl-CoA in the cytosol. acetyl-CoA C-acyltransferase (decanoyl-CoA) (r) (EC 2.3.1.9), encoded by NRG857_11855 or NRG857_19195.
- NADH + H+ + 3-Oxododecanoyl-CoA <-> (S)-3-Hydroxydodecanoyl-CoA + NAD+ in the cytosol. 3-hydroxyacyl-CoA dehydrogenase (3-oxododecanoyl-CoA) (EC 1.1.1.211, 1.1.1.35), encoded by NRG857_19200 or NRG857_11850.
- (S)-3-Hydroxydodecanoyl-CoA + NAD+ -> NADH + H+ + 3-Oxododecanoyl-CoA in the cytosol. 3 hydroxyacyl CoA dehydrogenase 3 oxododecanoyl CoA (EC 1.1.1.211, 1.1.1.35), encoded by NRG857_19200 or NRG857_11850.
- Acetyl-CoA + Dodecanoyl-CoA (n-C12:0CoA) <-> 3-Oxotetradecanoyl-CoA + CoA in the cytosol. acetyl-CoA C-acyltransferase (dodecanoyl-CoA) (r) (EC 2.3.1.16, 2.3.1.9), encoded by NRG857_11855 or NRG857_19195.
- 3-Oxotetradecanoyl-CoA + NADH + H+ <-> NAD+ + (S)-3-Hydroxytetradecanoyl-CoA in the cytosol. 3-hydroxyacyl-CoA dehydrogenase (3-oxotetradecanoyl-CoA) (EC 1.1.1.211, 1.1.1.35), encoded by NRG857_19200 or NRG857_11850.
- NAD+ + (S)-3-Hydroxytetradecanoyl-CoA -> 3-Oxotetradecanoyl-CoA + NADH + H+ in the cytosol. 3 hydroxyacyl CoA dehydrogenase 3 oxotetradecanoyl CoA (EC 1.1.1.211, 1.1.1.35), encoded by NRG857_19200 or NRG857_11850.
- Acetyl-CoA + Tetradecanoyl-CoA (n-C14:0CoA) <-> CoA + 3-Oxohexadecanoyl-CoA in the cytosol. acetyl-CoA C-acyltransferase (tetradecanoyl-CoA) (r) (EC 2.3.1.155, 2.3.1.16, 2.3.1.9), encoded by NRG857_11855 or NRG857_19195.
- NADH + H+ + 3-Oxohexadecanoyl-CoA <-> (S)-3-Hydroxyhexadecanoyl-CoA + NAD+ in the cytosol. 3-hydroxyacyl-CoA dehydrogenase (3-oxohexadecanoyl-CoA) (EC 1.1.1.211, 1.1.1.35), encoded by NRG857_19200 or NRG857_11850.
- (S)-3-Hydroxyhexadecanoyl-CoA + NAD+ -> NADH + H+ + 3-Oxohexadecanoyl-CoA in the cytosol. 3 hydroxyacyl CoA dehydrogenase 3 oxohexadecanoyl CoA (EC 1.1.1.211, 1.1.1.35), encoded by NRG857_19200 or NRG857_11850.
- 3-Oxooctadecanoyl-CoA + CoA <-> Acetyl-CoA + Palmitoyl-CoA (n-C16:0CoA) in the cytosol. acetyl-CoA acyltransferase (hexadecanoyl-CoA), (r), encoded by NRG857_11855 or NRG857_19195.
- Bicarbonate + Acetyl-CoA + ATP -> Phosphate + ADP + Malonyl-CoA + H+ in the cytosol. acetyl-CoA carboxylase (EC 6.4.1.2), encoded by NRG857_00945 and NRG857_11730 and NRG857_16110 and NRG857_16115.
- acyl carrier protein + Malonyl-CoA <-> Malonyl-[acyl-carrier protein] + CoA in the cytosol. Malonyl-CoA-ACP transacylase (EC 2.3.1.-, 2.3.1.0, 2.3.1.39), encoded by NRG857_05275 and NRG857_05265.
- Malonyl-[acyl-carrier protein] + Acetyl-ACP + H+ -> acyl carrier protein + Acetoacetyl-ACP + CO2 in the cytosol. beta-ketoacyl-ACP synthase (EC 2.3.1.-, 2.3.1.179, 2.3.1.180), encoded by NRG857_11765 or NRG857_05280.
- Acetyl-CoA + acyl carrier protein <-> CoA + Acetyl-ACP in the cytosol. Acetyl-CoA ACP transacylase (EC 2.3.1.-, 2.3.1.179, 2.3.1.180), encoded by NRG857_05275 and NRG857_05260.
- Malonyl-[acyl-carrier protein] + Acetyl-CoA + H+ -> CoA + Acetoacetyl-ACP + CO2 in the cytosol. beta-ketoacyl-ACP synthase (2) (EC 2.3.1.180), encoded by NRG857_05260.
- Malonyl-[acyl-carrier protein] + H+ -> Acetyl-ACP + CO2 in the cytosol. Malonyl-ACP decarboxylase (EC 2.3.1, 4.1.1.87), encoded by NRG857_11765.
- NADH + 3-Oxooctadecanoyl-CoA + H+ <-> (S)-3-Hydroxyoctadecanoyl-CoA + NAD+ in the cytosol. 3-hydroxyacyl-CoA dehydrogenase (3-oxooctadecanoyl-CoA), peroxisomal (EC 1.1.1.35), encoded by NRG857_19200 or NRG857_11850.
- (S)-3-Hydroxyoctadecanoyl-CoA + NAD+ -> NADH + 3-Oxooctadecanoyl-CoA + H+ in the cytosol. 3 hydroxyacyl CoA dehydrogenase 3 oxooctadecanoyl CoA (EC 1.1.1.35), encoded by NRG857_19200 or NRG857_11850.